One carbon pool by folate in Cupriavidus necator (strain ATCC 17699 / H16 / DSM 428 / Stanier 337)
Subsystem of Path2Models BMID000000141247, a genome-scale metabolic model of Cupriavidus necator (strain ATCC 17699 / H16 / DSM 428 / Stanier 337). It holds 27 reactions and 29 genes.
The model assigns no subsystems; reactions are grouped by the KEGG pathway of their KEGG reaction, so a group may be only a fragment of its pathway. Arrows are two-way because the pipeline did not curate directions.

reaction | equation | compartment | EC | gene rule | PMID
5,10-Methylenetetrahydrofolate:dUMP C-methyltransferase | (6R)-5,10-methylenetetrahydrofolate + dUMP <=> dTMP + dihydrofolate(2-) | intracellular | 2.1.1.45 | H16_A2703 or MetaCyc_GJUJ_2668_MONOMER | -
5,6,7,8-tetrahydrofolate:NAD+ oxidoreductase | H(+) + NADH(2-) + dihydrofolate(2-) <=> (6S)-5,6,7,8-tetrahydrofolate + NAD(+) | intracellular | 1.5.1.3 | H16_A2704 | -
dihydrofolate:NAD+ oxidoreductase | H(+) + NADH(2-) + folate <=> dihydrofolate(2-) + NAD(+) | intracellular | 1.5.1.3 | H16_A2704 | -
5,6,7,8-tetrahydrofolate:NADP+ oxidoreductase | H(+) + dihydrofolate(2-) + NADPH <=> NADP(+) + (6S)-5,6,7,8-tetrahydrofolate | intracellular | 1.5.1.3 | H16_A2704 or MetaCyc_GJUJ_1811_MONOMER or MetaCyc_GJUJ_2669_MONOMER | -
dihydrofolate:NADP+ oxidoreductase | H(+) + NADPH + folate <=> dihydrofolate(2-) + NADP(+) | intracellular | 1.5.1.3 | H16_A2704 | -
5-methyltetrahydrofolate:NADP+ oxidoreductase | H(+) + (6R)-5,10-methylenetetrahydrofolate + NADPH <=> 5-methyltetrahydrofolate(2-) + NADP(+) | intracellular | 1.5.1.20, 1.7.99.5 | H16_A0246 | -
5-Methyltetrahydrofolate:L-homocysteine S-methyltransferase | L-methionine zwitterion + (6S)-5,6,7,8-tetrahydrofolate <=> homocysteine zwitterion + 5-methyltetrahydrofolate(2-) | intracellular | 2.1.1.13, 2.1.1.14 | H16_A0150 or H16_A0151 or H16_B1581 or MetaCyc_GJUJ_151_MONOMER | -
5-methyltetrahydrofolate:NAD+ oxidoreductase | H(+) + NADH(2-) + (6R)-5,10-methylenetetrahydrofolate <=> 5-methyltetrahydrofolate(2-) + NAD(+) | intracellular | 1.5.1.20 | H16_A0246 or MetaCyc_GJUJ_246_MONOMER | -
5-methyltetrahydrofolate:ferredoxin oxidoreductase | 2 H(+) + 2 reduced ferredoxin + (6R)-5,10-methylenetetrahydrofolate <=> 2 oxidized ferredoxin + 5-methyltetrahydrofolate(2-) | intracellular | 1.5.7.1 | H16_A0246 or MetaCyc_GJUJ_246_MONOMER | -
Trimethylsulfonium:tetrahydrofolate N-methyltransferase | H(+) + 5-methyltetrahydrofolate(2-) + dimethyl sulfide <=> trimethylsulfonium + (6S)-5,6,7,8-tetrahydrofolate | intracellular | 2.1.1.19 | - | -
10-Formyltetrahydrofolate:5'-phosphoribosylglycinamide formyltransferase | H(+) + N(2)-formyl-N(1)-(5-phospho-D-ribosyl)glycinamide(2-) + (6S)-5,6,7,8-tetrahydrofolate <=> 10-formyltetrahydrofolate(2-) + N(1)-(5-phospho-D-ribosyl)glycinamide(1-) | intracellular | 2.1.2.2 | H16_A1892 or H16_A3042 or H16_A0501 or MetaCyc_GJUJ_3006_MONOMER | -
10-Formyltetrahydrofolate:5'-phosphoribosyl-5-amino-4-imidazolecarboxamide formyltransferase | 10-formyltetrahydrofolate(2-) + 5-amino-1-(5-phospho-D-ribosyl)imidazole-4-carboxamide(2-) <=> 5-formamido-1-(5-phospho-D-ribosyl)imidazole-4-carboxamide(2-) + (6S)-5,6,7,8-tetrahydrofolate | intracellular | 2.1.2.3 | H16_A0501 or H16_A1892 or H16_A3042 or MetaCyc_GJUJ_501_MONOMER | -
5,10-Methylenetetrahydrofolate:glycine hydroxymethyltransferase | (6R)-5,10-methylenetetrahydrofolate + H2O + glycine <=> L-serine + (6S)-5,6,7,8-tetrahydrofolate | intracellular | 2.1.2.1 | H16_A2834 or H16_A3619 or MetaCyc_GJUJ_2798_MONOMER | -
S-aminomethyldihydrolipoylprotein:(6S)-tetrahydrofolate aminomethyltransferase (ammonia-forming) | NH4(+) + dihydrolipoylprotein + (6R)-5,10-methylenetetrahydrofolate <=> (6S)-5,6,7,8-tetrahydrofolate + S(8)-aminomethyldihydrolipoylprotein | intracellular | 2.1.2.10 | H16_A3619 or H16_A2834 | -
10-Formyltetrahydrofolate amidohydrolase | H2O + 10-formyltetrahydrofolate(2-) <=> H(+) + formate + (6S)-5,6,7,8-tetrahydrofolate | intracellular | 3.5.1.10 | H16_A2505 or H16_B1956 or MetaCyc_GJUJ_5656_MONOMER or MetaCyc_GJUJ_2472_MONOMER | -
Formate:tetrahydrofolate ligase (ADP-forming) | ATP + formate + (6S)-5,6,7,8-tetrahydrofolate <=> 10-formyltetrahydrofolate(2-) + ADP + phosphate | intracellular | 3.5.4.9, 6.3.4.3 | H16_A0501 or H16_A1892 or H16_A3042 or MetaCyc_GJUJ_1367_MONOMER | -
5,10-Methenyltetrahydrofolate 5-hydrolase (decyclizing) | H2O + (6R)-5,10-methenyltetrahydrofolate <=> H(+) + 10-formyltetrahydrofolate(2-) | intracellular | 3.5.4.9, 6.3.4.3 | H16_A1370 or MetaCyc_GJUJ_1367_MONOMER | -
10-Formyltetrahydrofolate:L-methionyl-tRNA N-formyltransferase | (6S)-5,6,7,8-tetrahydrofolate + N-formylmethionyl-tRNA(fMet) <=> 10-formyltetrahydrofolate(2-) + Met-tRNA(Met) | intracellular | 2.1.2.9 | H16_A3699 or H16_B1641 | -
R04326 | H2O + N(1)-(5-phospho-D-ribosyl)glycinamide(1-) + (6R)-5,10-methenyltetrahydrofolate <=> 2 H(+) + N(2)-formyl-N(1)-(5-phospho-D-ribosyl)glycinamide(2-) + (6S)-5,6,7,8-tetrahydrofolate | intracellular | 2.1.2.2 | H16_A1892 or H16_A3042 | -
5,6,7,8-tetrahydrofolate:NAD+ oxidoreductase | 2 H(+) + 2 NADH(2-) + folate <=> (6S)-5,6,7,8-tetrahydrofolate + 2 NAD(+) | intracellular | 1.5.1.3 | H16_A2704 | -
5,10-methylenetetrahydrofolate:NAD+ oxidoreductase | (6R)-5,10-methylenetetrahydrofolate + NAD(+) <=> NADH(2-) + (6R)-5,10-methenyltetrahydrofolate | intracellular | 1.5.1.15, 1.5.1.5 | H16_A1370 or MetaCyc_GJUJ_1367_MONOMER | -
5,10-methylenetetrahydrofolate:NADP+ oxidoreductase | (6R)-5,10-methylenetetrahydrofolate + NADP(+) <=> (6R)-5,10-methenyltetrahydrofolate + NADPH | intracellular | 1.5.1.5 | H16_A1370 or MetaCyc_GJUJ_1367_MONOMER | -
5-Formyltetrahydrofolate cyclo-ligase (ADP-forming) | H(+) + ATP + 5-Formyltetrahydrofolate <=> H(+) + (6R)-5,10-methenyltetrahydrofolate + ADP + phosphate | intracellular | 6.3.3.2 | H16_A0249 | -
S-Aminomethyldihydrolipoylprotein:(6S)-tetrahydrofolate aminomethyltransferase (ammonia-forming) | H2O + (6R)-5,10-methenyltetrahydrofolate <=> H(+) + 5-Formyltetrahydrofolate | intracellular | 2.1.2.10 | H16_A3619 | -
5,6,7,8-tetrahydrofolate:NADP+ oxidoreductase | 2 H(+) + 2 NADPH + folate <=> 2 NADP(+) + (6S)-5,6,7,8-tetrahydrofolate | intracellular | 1.5.1.3 | H16_A2704 | -
5-Formiminotetrahydrofolate:L-glutamate N-formiminotransferase | L-glutamate + 5-formimidoyltetrahydrofolate(2-) <=> N-formimidoyl-L-glutamate(1-) + (6S)-5,6,7,8-tetrahydrofolate | intracellular | 2.1.2.5, 4.3.1.4 | H16_A0044 | -
5,10-Methylenetetrahydrofolate:D-alanine 2-hydroxymethyltransferase | D-alanine zwitterion + (6R)-5,10-methylenetetrahydrofolate + H2O <=> 2-methylserine zwitterion + (6S)-5,6,7,8-tetrahydrofolate | intracellular | 2.1.2.7 | H16_A2834 or H16_A3619 | -

Genes: H16_A1892, H16_A3042, H16_A0501, MetaCyc_GJUJ_3006_MONOMER, MetaCyc_GJUJ_501_MONOMER, H16_A2703, MetaCyc_GJUJ_2668_MONOMER, H16_A2834, H16_A3619, MetaCyc_GJUJ_2798_MONOMER, H16_A0150, H16_A0151, H16_B1581, MetaCyc_GJUJ_151_MONOMER, H16_A2505, H16_B1956, MetaCyc_GJUJ_5656_MONOMER, MetaCyc_GJUJ_2472_MONOMER, H16_A2704, MetaCyc_GJUJ_1811_MONOMER, MetaCyc_GJUJ_2669_MONOMER, H16_A0246, MetaCyc_GJUJ_246_MONOMER, H16_A1370, MetaCyc_GJUJ_1367_MONOMER, H16_A0249, H16_A3699, H16_B1641, H16_A0044